iEco1339_MG1655 (laurashub/BMI206IndividualProject): Threonine and Lysine Metabolism
Organism: Escherichia coli str. K-12 substr. MG1655
18 reactions and 19 genes.

reaction | equation | compartment | EC | gene rule | PMID
aspartate kinase | L-Aspartate + ATP <-> 4-Phospho-L-aspartate + ADP | cytosol | 2.7.2.4 | (thrA) or (metL) or (lysC) | -
aspartate-semialdehyde dehydrogenase | L-Aspartate 4-semialdehyde + NADP+ + Phosphate <-> 4-Phospho-L-aspartate + H+ + NADPH | cytosol | 1.2.1.11 | asd | -
L-allo-threonine dehydrogenase | L-Allo-threonine + NADP+ <-> L-2-Amino-3-oxobutanoate + H+ + NADPH | cytosol | - | ydfG | -
L-2-amino-3-oxobutanoate decarboxylation (spontaneous) | L-2-Amino-3-oxobutanoate + H+ -> Aminoacetone + CO2 | cytosol | - | none (spontaneous) | -
homoserine dehydrogenase (NADPH) | L-Homoserine + NADP+ <-> L-Aspartate 4-semialdehyde + H+ + NADPH | cytosol | 1.1.1.3 | (metL) or (thrA) | -
dihydrodipicolinate synthase | L-Aspartate 4-semialdehyde + Pyruvate -> 2,3-Dihydrodipicolinate + 2 H2O + H+ | cytosol | 4.2.1.52 | dapA | -
dihydrodipicolinate reductase (NADPH) | 2,3-Dihydrodipicolinate + H+ + NADPH -> NADP+ + 2,3,4,5-Tetrahydrodipicolinate | cytosol | 1.3.1.26 | dapB | -
tetrahydrodipicolinate succinylase | H2O + Succinyl-CoA + 2,3,4,5-Tetrahydrodipicolinate -> CoA + N-Succinyl-2-L-amino-6-oxoheptanedioate | cytosol | 2.3.1.117 | dapD | -
succinyldiaminopimelate transaminase | 2-Oxoglutarate + N-Succinyl-LL-2,6-diaminoheptanedioate <-> L-Glutamate + N-Succinyl-2-L-amino-6-oxoheptanedioate | cytosol | 2.6.1.17 | argD | -
homoserine kinase | ATP + L-Homoserine -> ADP + H+ + O-Phospho-L-homoserine | cytosol | 2.7.1.39 | thrB | -
threonine synthase | H2O + O-Phospho-L-homoserine -> Phosphate + L-Threonine | cytosol | 4.2.3.1 | thrC | -
Threonine aldolase | L-Threonine -> Acetaldehyde + Glycine | cytosol | 4.1.2.5 | (glyA) or (ltaE) | -
phospho-L-threonine phosphatase (periplasmic) | H2O + L-Threonine O-3-phosphate -> Phosphate + L-Threonine | periplasm | - | aphA | -
succinyl-diaminopimelate desuccinylase | H2O + N-Succinyl-LL-2,6-diaminoheptanedioate -> LL-2,6-Diaminoheptanedioate + Succinate | cytosol | 3.5.1.18 | dapE | -
diaminopimelate epimerase | LL-2,6-Diaminoheptanedioate <-> meso-2,6-Diaminoheptanedioate | cytosol | 5.1.1.7 | dapF | -
diaminopimelate decarboxylase | meso-2,6-Diaminoheptanedioate + H+ -> CO2 + L-Lysine | cytosol | 4.1.1.20 | lysA | -
lysine decarboxylase | H+ + L-Lysine -> 1,5-Diaminopentane + CO2 | cytosol | 4.1.1.18 | (ldcC) or (cadA) | -
L-allo-Threonine Aldolase | L-Allo-threonine -> Acetaldehyde + Glycine | cytosol | 4.1.2.5 | (glyA) or (ltaE) | -